Cardiolipin Biosynthesis CL(16:1(9Z)/22:5(7Z,10Z,13Z,16Z,19Z)/22:5(7Z,10Z,13Z,16Z,19Z)/18:1(9Z)) (SMP0093356, PW094377)

Organism: Rattus norvegicus
Category: Metabolic

Description:
Cardiolipin (CL) is an important component of the inner mitochondrial membrane where it constitutes about 20% of the total lipid composition. It is essential for the optimal function of numerous enzymes that are involved in mitochondrial energy metabolism (Wikipedia). Cardiolipin biosynthesis occurs mainly in the mitochondria, but there also exists an alternative synthesis route for CDP-diacylglycerol that takes place in the endoplasmic reticulum. This second route may supplement this pathway. All membrane-localized enzymes are coloured dark green in the image. First, dihydroxyacetone phosphate (or glycerone phosphate) from glycolysis is used by the cytosolic enzyme glycerol-3-phosphate dehydrogenase [NAD(+)] to synthesize sn-glycerol 3-phosphate. Second, the mitochondrial outer membrane enzyme glycerol-3-phosphate acyltransferase esterifies an acyl-group to the sn-1 position of sn-glycerol 3-phosphate to form 1-acyl-sn-glycerol 3-phosphate (lysophosphatidic acid or LPA). Third, the enzyme 1-acyl-sn-glycerol-3-phosphate acyltransferase converts LPA into phosphatidic acid (PA or 1,2-diacyl-sn-glycerol 3-phosphate) by esterifying an acyl-group to the sn-2 position of the glycerol backbone. PA is then transferred to the inner mitochondrial membrane to continue cardiolipin synthesis. Fourth, magnesium-dependent phosphatidate cytidylyltransferase catalyzes the conversion of PA into CDP-diacylglycerol. Fifth, CDP-diacylglycerol--glycerol-3-phosphate 3-phosphatidyltransferase synthesizes phosphatidylglycerophosphate (PGP). Sixth, phosphatidylglycerophosphatase and protein-tyrosine phosphatase dephosphorylates PGP to form phosphatidylglycerol (PG). Last, cardiolipin synthase catalyzes the synthesis of cardiolipin by transferring a phosphatidyl group from a second CDP-diacylglycerol to PG. It requires a divalent metal cation cofactor.

Steps:
1. NADH + Dihydroxyacetone phosphate + Hydrogen Ion => NAD + Glycerol 3-phosphate; catalysed by Glycerol-3-phosphate dehydrogenase [NAD(+)], cytoplasmic (Gpd1l)
2. Palmitoleyl-CoA + Glycerol 3-phosphate => Coenzyme A + LPA(16:1(9Z)/0:0); catalysed by Glycerol-3-phosphate acyltransferase 2, mitochondrial (Gpat2)
3. Clupanodonoyl-CoA + LPA(16:1(9Z)/0:0) => Coenzyme A + PA(16:1(9Z)/22:5(7Z,10Z,13Z,16Z,19Z)); catalysed by 1-acylglycerol-3-phosphate O-acyltransferase 1
4. Transport: PA(16:1(9Z)/22:5(7Z,10Z,13Z,16Z,19Z)) [Mitochondrial Outer Membrane] => PA(16:1(9Z)/22:5(7Z,10Z,13Z,16Z,19Z)) [Mitochondrial Inner Membrane]
5. PA(16:1(9Z)/22:5(7Z,10Z,13Z,16Z,19Z)) + Cytidine triphosphate => Pyrophosphate + CDP-DG(16:1(9Z)/22:5(7Z,10Z,13Z,16Z,19Z)); catalysed by Phosphatidate cytidylyltransferase (Cds2); EC 2.7.7.41
6. Glycerol 3-phosphate + CDP-DG(16:1(9Z)/22:5(7Z,10Z,13Z,16Z,19Z)) => Cytidine monophosphate + PGP(16:1(9Z)/22:5(7Z,10Z,13Z,16Z,19Z)); catalysed by CDP-diacylglycerol--glycerol-3-phosphate 3-phosphatidyltransferase (Pgs1); EC 2.7.8.5
7. PGP(16:1(9Z)/22:5(7Z,10Z,13Z,16Z,19Z)) + Water => PG(16:1(9Z)/22:5(7Z,10Z,13Z,16Z,19Z)) + Phosphate; catalysed by Phosphatidylglycerophosphatase and protein-tyrosine phosphatase 1 (Ptpmt1)
8. CDP-DG(22:5(7Z,10Z,13Z,16Z,19Z)/18:1(9Z)) + PG(16:1(9Z)/22:5(7Z,10Z,13Z,16Z,19Z)) => Cytidine monophosphate + CL(16:1(9Z)/22:5(7Z,10Z,13Z,16Z,19Z)/22:5(7Z,10Z,13Z,16Z,19Z)/18:1(9Z)); catalysed by Cardiolipin synthase (CMP-forming) (Crls1)

Linked pathways:
Glycolysis via Dihydroxyacetone phosphate

Proteins:
Phosphatidate cytidylyltransferase (Cds2, G3V8W2); Phosphatidylglycerophosphatase and protein-tyrosine phosphatase 1 (Ptpmt1, G3V7B6); CDP-diacylglycerol--glycerol-3-phosphate 3-phosphatidyltransferase (Pgs1, D4A5W8); Cardiolipin synthase (CMP-forming) (Crls1, Q5U2V5); Glycerol-3-phosphate dehydrogenase [NAD(+)] (Gpd1l, D3ZAP9); Glycerol-3-phosphate acyltransferase 2, mitochondrial (Gpat2, D3ZI76); 1-acylglycerol-3-phosphate O-acyltransferase 1

Metabolites:
CDP-DG(16:1(9Z)/22:5(7Z,10Z,13Z,16Z,19Z)); CDP-DG(22:5(7Z,10Z,13Z,16Z,19Z)/18:1(9Z)); CL(16:1(9Z)/22:5(7Z,10Z,13Z,16Z,19Z)/22:5(7Z,10Z,13Z,16Z,19Z)/18:1(9Z)); Clupanodonoyl-CoA; Coenzyme A; Cytidine monophosphate; Cytidine triphosphate; Dihydroxyacetone phosphate; Glycerol 3-phosphate; Hydrogen Ion; LPA(16:1(9Z)/0:0); NAD; NADH; PA(16:1(9Z)/22:5(7Z,10Z,13Z,16Z,19Z)); PG(16:1(9Z)/22:5(7Z,10Z,13Z,16Z,19Z)); PGP(16:1(9Z)/22:5(7Z,10Z,13Z,16Z,19Z)); Palmitoleyl-CoA; Phosphate; Pyrophosphate; Water